Styrene degradation - Allobosea sp. NBC_00550
KEGG pathway bow00643
Organism: Allobosea sp. NBC_00550 (Prokaryotes > Bacteria > Alphaproteobacteria > Allobosea)
Genes are placed on KEGG's reference pathway by orthology. The organism may not use every step.
Only part of this genome's gene assignments is listed here.
Class: Metabolism > Xenobiotics biodegradation and metabolism

[Reactions]
Homogentisate => 4-Maleylacetoacetate. Homogentisate + Oxygen <=> 4-Maleylacetoacetate (R02519, EC 1.13.11.5). Catalysed by homogentisate 1,2-dioxygenase: hmgA (NWE53_04175).
Acrylonitrile => Acrylamide. Acrylamide <=> Acrylonitrile + H2O (R05379, EC 4.2.1.84). Catalysed by nitrile hydratase subunit alpha: nthA (NWE53_16915); nitrile hydratase subunit beta: nthB (NWE53_16920).
Acrylamide => Acrylic acid. Acrylic acid + Ammonia <=> Acrylamide + H2O (R05551, EC 3.5.1.4). Catalysed by amidase: NWE53_16780, NWE53_16910.
Phenylacetonitrile => 2-Phenylacetamide. Phenylacetonitrile + H2O <=> 2-Phenylacetamide (R07854, EC 4.2.1.84). Catalysed by nitrile hydratase subunit alpha: nthA; nitrile hydratase subunit beta: nthB.
2-Phenylacetamide => Phenylacetic acid. 2-Phenylacetamide + H2O <=> Phenylacetic acid + Ammonia (R02540, EC 3.5.1.4). Catalysed by amidase: NWE53_16780, NWE53_16910.
